One subsystem of C3R15 (sirno/niche_expansion_data), a genome-scale metabolic model of an organism or community that the file does not name: 6 reactions and 3 genes.
The model file names no subsystems; reactions are grouped by the subsystem or pathway that their identifiers have in BiGG, VMH, KEGG or MetaCyc, so a group may be only a fragment of its pathway.

1. 4 Hydroxyphenylpyruvateoxygen oxidoreductase, EC 1.13.11.27
   3-(4-Hydroxyphenyl)pyruvate + O2 → CO2 + Homogentisate  (cytosol)
   Genes: SEED_fig_6666666_289271_peg_1967

2. Homogentisateoxygen 1 2 oxidoreductase  decyclizing, EC 1.13.11.5
   O2 + Homogentisate → H+ + 4 Maleylacetoacetate  (cytosol)

3. Maleylacetoacetate isomerase, EC 5.2.1.2
   4 Maleylacetoacetate → 4 Fumarylacetoacetate  (cytosol)

4. Fumarylacetoacetase, EC 3.7.1.2
   H2O + 4 Fumarylacetoacetate → Acetoacetate + Fumarate + H+  (cytosol)
   Genes: SEED_fig_6666666_289271_peg_2405

5. 5 carboxy 2 oxohept 3 enedioate decarboxylation
   H+ + 5-Carboxy-2-oxohept-3-enedioate → CO2 + 2-Hydroxyhepta-2-4-dienedioate  (cytosol)

6. 2-hydroxyhepta-2,4-diene-1,7-dioate isomerase
   2-Hydroxyhepta-2-4-dienedioate ⇌ 2-Oxohept-3-ene-1,7-dioate  (cytosol)
   Genes: SEED_fig_6666666_289271_peg_511

Genes: SEED_fig_6666666_289271_peg_1967, SEED_fig_6666666_289271_peg_2405, SEED_fig_6666666_289271_peg_511

Subsystem: Tyrosine metabolism